One subsystem of Cecum.out.p_ctg.gfa.seq.fa.len.circular.fa.009 (ParkinsonLab/ChickenGIT_modeling), a genome-scale metabolic model of an organism or community that the file does not name: 13 reactions and 2 genes.

1. (3R)-3-Hydroxybutanoyl-[acyl-carrier-protein] hydro-lyase, EC 4.2.1.59, 4.2.1.58, 4.2.1.60, 4.2.1.61
   (R)-3-Hydroxybutanoyl-[acyl-carrier protein] => H2O + But-2-enoyl-[acyl-carrier protein]  (cytosol)

2. 3-hydroxyacyl-[acyl-carrier-protein] dehydratase (n-C4:0), EC 4.2.1.59, 4.2.1.58, 4.2.1.60, 4.2.1.61
   (R)-3-Hydroxyacyl-[acyl-carrier protein] <=> H2O + But-2-enoyl-[acyl-carrier protein]  (cytosol)

3. (3R)-3-Hydroxybutanoyl-[acyl-carrier-protein] hydro-lyase, EC 2.3.1.85, 2.3.1.86
   D-3-Hydroxyhexanoyl-[acp] <=> H2O + (2E)-Hexenoyl-[acp]  (cytosol)
   Genes: Cecum_out_p_ctg_gfa_seq_fa_len_circular__1006791_1005307 or Cecum_out_p_ctg_gfa_seq_fa_len_circular__481996_481331

4. (3R)-3-Hydroxypalmitoyl-[acyl-carrier-protein] hydro-lyase, EC 2.3.1.85, 2.3.1.86
   R-3-hydroxypalmitoyl-acyl-carrierprotein- <=> H2O + (2E)-Hexadecenoyl-[acp]  (cytosol)
   Genes: Cecum_out_p_ctg_gfa_seq_fa_len_circular__1006791_1005307 or Cecum_out_p_ctg_gfa_seq_fa_len_circular__481996_481331

5. (3R)-3-Hydroxybutanoyl-[acyl-carrier-protein] hydro-lyase, EC 2.3.1.85, 2.3.1.86
   (R)-3-Hydroxydecanoyl-[acyl-carrier protein] <=> H2O + (2E)-Decenoyl-[acp]  (cytosol)
   Genes: Cecum_out_p_ctg_gfa_seq_fa_len_circular__1006791_1005307 or Cecum_out_p_ctg_gfa_seq_fa_len_circular__481996_481331

6. (3R)-3-Hydroxybutanoyl-[acyl-carrier-protein] hydro-lyase, EC 2.3.1.85, 2.3.1.86
   (R)-3-Hydroxyoctanoyl-[acyl-carrier protein] => H2O + (2E)-Octenoyl-[acp]  (cytosol)
   Genes: Cecum_out_p_ctg_gfa_seq_fa_len_circular__1006791_1005307 or Cecum_out_p_ctg_gfa_seq_fa_len_circular__481996_481331

7. (3R)-3-Hydroxypalmitoyl-[acyl-carrier-protein] hydro-lyase, EC 2.3.1.85, 2.3.1.86
   HMA <=> H2O + (2E)-Tetradecenoyl-[acp]  (cytosol)
   Genes: Cecum_out_p_ctg_gfa_seq_fa_len_circular__1006791_1005307 or Cecum_out_p_ctg_gfa_seq_fa_len_circular__481996_481331

8. (3R)-3-Hydroxypalmitoyl-[acyl-carrier protein] hydro-lyase, EC 4.2.1.59, 4.2.1.58, 4.2.1.60, 4.2.1.61
   R-3-hydroxypalmitoyl-acyl-carrierprotein- <=> H2O + 2-Hexadecenoyl-[acyl-carrier protein]  (cytosol)

9. 3-hydroxyacyl-[acyl-carrier-protein] dehydratase (n-C12:1), EC 4.2.1.59, 4.2.1.58, 4.2.1.60, 4.2.1.61
   (R)-3-hydroxy-cis-dodec-5-enoyl-[acyl-carrier protein] => H2O + trans-3-cis-5-dodecenoyl-[acyl-carrier protein]  (cytosol)

10. 3-hydroxyacyl-[acyl-carrier-protein] dehydratase (n-C14:1), EC 4.2.1.59, 4.2.1.58, 4.2.1.60, 4.2.1.61
   (R)-3-hydroxy-cis-myristol-7-eoyl-[acyl-carrier protein] => H2O + trans-3-cis-7-myristoleoyl-[acyl-carrier protein]  (cytosol)

11. 3-hydroxyacyl-[acyl-carrier-protein] dehydratase (n-C16:1), EC 4.2.1.59, 4.2.1.58, 4.2.1.60, 4.2.1.61
   (R)-3-hydroxy-cis-palm-9-eoyl-[acyl-carrier protein] => H2O + trans-3-cis-9-palmitoleoyl-[acyl-carrier protein]  (cytosol)

12. 3-hydroxyacyl-[acyl-carrier-protein] dehydratase (n-C18:0), EC 4.2.1.59, 4.2.1.58, 4.2.1.60, 4.2.1.61
   R-3-Hydroxyoctadecanoyl-acyl-carrierprotein- => H2O + trans-octadec-2-enoyl-[acyl-carrier protein]  (cytosol)

13. 3-hydroxyacyl-[acyl-carrier-protein] dehydratase (n-C18:1), EC 4.2.1.59, 4.2.1.58, 4.2.1.60, 4.2.1.61
   (R)-3-hydroxy-cis-vacc-11-enoyl-[acyl-carrier protein] => H2O + trans-3-cis-11-vacceoyl-[acyl-carrier protein]  (cytosol)

Subsystem: PWY-8427